One subsystem of scoGEM, a genome-scale metabolic model of Streptomyces coelicolor A3(2): 14 reactions and 20 genes.
The model file names no subsystems; reactions are grouped by the subsystem or pathway that their identifiers have in BiGG, VMH, KEGG or MetaCyc, so a group may be only a fragment of its pathway.

reaction | equation | compartment | EC | gene rule | PMID
3-hydroxybutyryl-CoA dehydrogenase;acetoacetyl-CoA reductase | Acetoacetyl-CoA + H+ + NADPH ⇌ (R)-3-Hydroxybutanoyl-CoA + NADP+ | cytoplasm | 1.1.1.36 | SCO1346 or SCO1815 | -
beta-methylmalyl-CoA lyase;beta-methylmalyl CoA lyase | (2R,3S)-beta-methylmalyl-CoA ⇌ Glyoxylate + Propanoyl-CoA | cytoplasm | 4.1.3.24 | SC9C7.07c [SCO6471] | -
2-dehydro-3-deoxy-phosphogluconate aldolase | 4-Hydroxy-2-oxoglutarate ⇌ Glyoxylate + Pyruvate | cytoplasm | 4.1.2.16 | SCM2.05c [SCO0852] or SCO2298 or SCE65.09c [SCO3473] or SCE65.31c [SCO3495] | -
glycolate dehydrogenase;glyoxylate reductase | Glyoxylate + H+ + NADH → Glycolate + NAD+ | cytoplasm | 1.1.1.26 | SCO0348 or SCO3478 or SCO7119 | -
Glycolate oxidase | Glycolate + O2 → Glyoxylate + Hydrogen peroxide | cytoplasm | 1.1.3.15 | SCE19A.25c [SCO2925] | -
malyl-CoA lyase;malyl coenzyme A lyase;(S)-malyl-CoA lyase;L-malyl CoA lyase | (S)-malyl-CoA ⇌ Acetyl-CoA + Glyoxylate | cytoplasm | 4.1.3.24 | SC9C7.07c [SCO6471] | -
crotonyl-CoA carboxylase/reductase | Crotonoyl-CoA + CO2 + NADPH ⇌ (2S)-ethylmalonyl-CoA + NADP+ | cytoplasm | 1.3.1.85 | SC9C7.09c [SCO6473] | -
ethylmalonyl-CoA epimerase | (2S)-ethylmalonyl-CoA ⇌ (2R)-ethylmalonyl-CoA | cytoplasm | 5.1.99.1 | SC8F4.02c [SCO5398] | -
(2R)-ethylmalonyl-CoA CoA-carbonylmutase | (2R)-ethylmalonyl-CoA ⇌ (2S)-methylsuccinyl-CoA | cytoplasm | 5.4.99.63 | SC9C7.08c [SCO6472] | -
glycine oxidase/deaminase | Glycine + H2O + O2 → Glyoxylate + Hydrogen peroxide + Ammonium | cytoplasm | 1.4.3.19 | SCO6740 | -
2-hydroxy-3-oxopropionate reductase | 2-Hydroxy-3-oxopropanoate + H+ + NADPH → (R)-Glycerate + NADP+ | cytoplasm | 1.1.1.60 | SC2G5.26c [SCO6205] | -
ATP:L-xylulose 1-phosphotransferase | ATP + L-Xylulose ⇌ ADP + L-xylulose1-phosphate | cytoplasm | 2.7.1.5 | SCF43A.04 [SCO0814] | -
L-xylulose 1-phosphate glycolaldehyde-lyase (glycerone-phosphate-forming) | L-xylulose1-phosphate ⇌ Dihydroxyacetone phosphate + Glycolaldehyde | cytoplasm | 4.1.2.19 | SCO0813 | -
malate thiokinase | ATP + CoA + L-Malate ⇌ ADP + (S)-malyl-CoA + Phosphate | cytoplasm | 6.2.1.9 | SCO4809 or SCO6586 | -

Subsystem: Glyoxylate and dicarboxylate metabolism